Carbon fixation pathways in prokaryotes in Lactobacillus johnsonii (strain FI9785)
Subsystem of Path2Models BMID000000141107, a genome-scale metabolic model of Lactobacillus johnsonii (strain FI9785). It holds 14 reactions and 22 genes.
The model assigns no subsystems; reactions are grouped by the KEGG pathway of their KEGG reaction, so a group may be only a fragment of its pathway. Arrows are two-way because the pipeline did not curate directions.

1. Acetyl-CoA:acetyl-CoA C-acetyltransferase, EC 2.3.1.16, 2.3.1.9
   CoA + acetoacetyl-CoA(4-) <-> 2 acetyl-CoA(4-)  (intracellular)
   Genes: FI9785_1400
   KEGG R00238

2. acetyl-CoA:phosphate acetyltransferase, EC 2.3.1.8
   CoA + acetyl phosphate(2-) <-> acetyl-CoA(4-) + phosphate  (intracellular)
   Genes: FI9785_1324 or MetaCyc_GJ95_1256_MONOMER
   KEGG R00230

3. pyruvate:ferredoxin 2-oxidoreductase (CoA-acetylating), EC 1.2.7.-, 1.2.7.1
   H(+) + CO(2) + reduced ferredoxin + acetyl-CoA(4-) <-> CoA + oxidized ferredoxin + pyruvate  (intracellular)
   KEGG R01196

4. ATP:pyruvate,water phosphotransferase, EC 2.7.9.2
   H2O + pyruvate + ATP <-> 2 H(+) + AMP + phosphoenolpyruvate + phosphate  (intracellular)
   Genes: FI9785_1129
   KEGG R00199

5. phosphate:oxaloacetate carboxy-lyase (adding phosphate;phosphoenolpyruvate-forming), EC 4.1.1.31
   H(+) + oxaloacetate + phosphate <-> CO(2) + H2O + phosphoenolpyruvate  (intracellular)
   Genes: FI9785_926 or FI9785_216
   KEGG R00345

6. ATP:acetate phosphotransferase, EC 2.7.2.1, 2.7.2.15
   acetyl phosphate(2-) + ADP <-> acetate + ATP  (intracellular)
   Genes: FI9785_1297 or FI9785_502 or MetaCyc_GJ95_439_MONOMER
   KEGG R00315

7. Succinate:(acceptor) oxidoreductase, EC 1.3.5.1, 1.3.99.1
   H(+) + succinate(2-) + FAD <-> H(+) + FADH2 + fumarate(2-)  (intracellular)
   Genes: FI9785_1109 or FI9785_114 or FI9785_862
   KEGG R00408

8. (S)-malate hydro-lyase (fumarate-forming), EC 4.2.1.2
   H2O + fumarate(2-) <-> (S)-malate  (intracellular)
   Genes: FI9785_861 or MetaCyc_GJ95_801_MONOMER
   KEGG R01082

9. (S)-malate:NAD+ oxidoreductase, EC 1.1.1.299, 1.1.1.37, 1.1.1.38
   H(+) + NADH(2-) + oxaloacetate <-> NAD(+) + (S)-malate  (intracellular)
   Genes: MetaCyc_GJ95_274_MONOMER or MetaCyc_GJ95_803_MONOMER
   KEGG R00342

10. 5-methyltetrahydrofolate:NAD+ oxidoreductase, EC 1.5.1.20
   H(+) + NADH(2-) + (6R)-5,10-methylenetetrahydrofolate <-> 5-methyltetrahydrofolate(2-) + NAD(+)  (intracellular)
   KEGG R07168

11. 5,10-methylenetetrahydrofolate:NADP+ oxidoreductase, EC 1.5.1.5
   (6R)-5,10-methylenetetrahydrofolate + NADP(+) <-> (6R)-5,10-methenyltetrahydrofolate + NADPH  (intracellular)
   Genes: FI9785_713 or FI9785_964 or MetaCyc_GJ95_654_MONOMER
   KEGG R01220

12. 5,10-Methenyltetrahydrofolate 5-hydrolase (decyclizing), EC 3.5.4.9, 6.3.4.3
   H2O + (6R)-5,10-methenyltetrahydrofolate <-> H(+) + 10-formyltetrahydrofolate(2-)  (intracellular)
   Genes: FI9785_713 or FI9785_964 or MetaCyc_GJ95_654_MONOMER or MetaCyc_GJ95_900_MONOMER
   KEGG R01655

13. Formate:tetrahydrofolate ligase (ADP-forming), EC 3.5.4.9, 6.3.4.3
   ATP + formate + (6S)-5,6,7,8-tetrahydrofolate <-> 10-formyltetrahydrofolate(2-) + ADP + phosphate  (intracellular)
   Genes: FI9785_994 or MetaCyc_GJ95_930_MONOMER
   KEGG R00943

14. citrate hydro-lyase (cis-aconitate-forming), EC 4.2.1.3, 4.2.1.4
   H2O + cis-aconitate(3-) <-> citrate  (intracellular)
   KEGG R01325